One subsystem of Fischerella-sp-NIES-3754 (paromita98/RECONSTRUCTION-OF-GENOME-SCALE-METABOLIC-MODEL), a genome-scale metabolic model of an organism or community that the file does not name: 10 reactions and 5 genes.

1. pyruvate:NAD+ 2-oxidoreductase (CoA-acetylating), EC 1.8.1.4, 1.6.4.3
   Pyruvate + NAD + CoA → CO2 + NADH + Acetyl-CoA  (cytosol)
   Genes: NZ_AP017305_1_3280516_3281868 or NZ_AP017305_1_3692508_3691099 or NZ_AP017305_1_4271155_4269857
   KEGG R00209; MetaNetX MNXR102425

2. glycine synthase, EC 1.4.4.2
   NAD + Glycine + Tetrahydrofolate → CO2 + NH3 + NADH + 5-10-Methylenetetrahydrofolate  (cytosol)
   Genes: NZ_AP017305_1_858697_861516 or NZ_AP017305_1_3280516_3281868 or NZ_AP017305_1_3692508_3691099 or NZ_AP017305_1_4271155_4269857 or NZ_AP017305_1_856744_857832
   KEGG R01221; MetaNetX MNXR100330

3. Dihydrolipoamide:NAD+ oxidoreductase, EC 1.8.1.4, 1.6.4.3
   NAD + Dihydrolipoamide ⇌ H+ + NADH + Lipoamide  (cytosol)
   Genes: NZ_AP017305_1_3280516_3281868 or NZ_AP017305_1_3692508_3691099 or NZ_AP017305_1_4271155_4269857
   KEGG R01698; MetaNetX MNXR100066

4. 2-oxoadipate dehydrogenase complex, EC 1.8.1.4, 1.6.4.3
   H+ + NAD + CoA + 2-Oxoadipate → CO2 + NADH + Glutaryl-CoA  (cytosol)
   Genes: NZ_AP017305_1_3280516_3281868 or NZ_AP017305_1_3692508_3691099 or NZ_AP017305_1_4271155_4269857
   KEGG R01933; MetaNetX MNXR94818

5. S-Aminomethyldihydrolipoylprotein:(6S)-tetrahydrofolate aminomethyltransferase (ammonia-forming), EC 2.1.2.10
   H2O + 5-10-Methenyltetrahydrofolate ⇌ H+ + 5-Formyltetrahydrofolate  (cytosol)
   Genes: NZ_AP017305_1_856744_857832
   KEGG R02300; MetaNetX MNXR99614

6. 2-Oxoglutarate dehydrogenase complex, EC 1.8.1.4, 1.6.4.3
   NAD + 2-Oxoglutarate + CoA → CO2 + NADH + Succinyl-CoA  (cytosol)
   Genes: NZ_AP017305_1_3280516_3281868 or NZ_AP017305_1_3692508_3691099 or NZ_AP017305_1_4271155_4269857
   KEGG R08549; MetaNetX MNXR95655

7. enzyme N6-(dihydrolipoyl)lysine:NAD+ oxidoreductase, EC 1.8.1.4, 1.6.4.3
   NAD + Dihydrolipoamide-E ⇌ H+ + NADH + Enzyme N6-(lipoyl)lysine  (cytosol)
   Genes: NZ_AP017305_1_3280516_3281868 or NZ_AP017305_1_3692508_3691099 or NZ_AP017305_1_4271155_4269857

8. glycine:lipoylprotein oxidoreductase (decarboxylating and acceptor-aminomethylating), EC 1.4.4.2
   H+ + Glycine + Lipoylprotein ⇌ CO2 + S-Aminomethyldihydrolipoylprotein  (cytosol)
   Genes: NZ_AP017305_1_858697_861516
   KEGG R03425; MetaNetX MNXR100067

9. S-aminomethyldihydrolipoylprotein:(6S)-tetrahydrofolate aminomethyltransferase (ammonia-forming), EC 2.1.2.10
   Tetrahydrofolate + S-Aminomethyldihydrolipoylprotein → NH3 + 5-10-Methylenetetrahydrofolate + Dihydrolipolprotein  (cytosol)
   Genes: NZ_AP017305_1_856744_857832
   KEGG R04125; MetaNetX MNXR100068

10. dihydrolipoylprotein:NAD+ oxidoreductase, EC 1.8.1.4, 1.6.4.3
   NAD + Dihydrolipolprotein ⇌ H+ + NADH + Lipoylprotein  (cytosol)
   Genes: NZ_AP017305_1_3280516_3281868 or NZ_AP017305_1_3692508_3691099 or NZ_AP017305_1_4271155_4269857
   KEGG R03815; MetaNetX MNXR100069

Genes: NZ_AP017305_1_3280516_3281868, NZ_AP017305_1_3692508_3691099, NZ_AP017305_1_4271155_4269857, NZ_AP017305_1_858697_861516, NZ_AP017305_1_856744_857832

Subsystem: glycine cleavage